heterolactic fermentation in Alistipes sp. HGB5
Subsystem of Generated by homology with MetaCyc database (JunGeng/Microbiota-D3), a genome-scale metabolic model of Alistipes sp. HGB5. It holds 9 reactions and 10 genes.

- 2-phospho-D-glycerate <-> 3-phospho-D-glycerate in the system. 2,3-bisphosphoglycerate-dependent phosphoglycerate mutase (EC 5.4.2.11), encoded by WP_009598232.1.
- ATP + 3-phospho-D-glycerate <-> ADP + 3-phospho-D-glyceroyl-phosphate in the system. phosphoglycerate kinase;3-phosphoglycerate kinase (EC 2.7.2.3), encoded by WP_009597248.1 or WP_009598440.1.
- D-glyceraldehyde 3-phosphate + NAD+ + phosphate <-> 3-phospho-D-glyceroyl-phosphate + NADH + H+ in the system. glyceraldehyde-3-phosphate dehydrogenase;NAD-dependent glyceraldehyde-3-phosphate dehydrogenase;NAD+-dependent glyceraldehyde-3-phosphate dehydrogenase;glyceraldehyde 3-phosphate dehydrogenase (EC 1.2.1.12), encoded by WP_009597885.1.
- ATP + D-Glucose -> ADP + D-glucose-6-phosphate + H+ in the system. glucokinase;alpha-D-glucopyranose 6-kinase;ATP:D-glucose 6-phosphotransferase;hexokinase (EC 2.7.1.1, 2.7.1.2), encoded by WP_009597783.1.
- D-glucose-6-phosphate <-> beta-D-fructofuranose 6-phosphate in the system. phosphohexose isomerase;phosphoglucose isomerase;glucose-6-phosphate isomerase;Glucose-6-phosphate isomerase;glucose 6-phosphate isomerase (EC 5.3.1.9), encoded by WP_009596512.1.
- 2-phospho-D-glycerate <-> phosphoenolpyruvate + H2O in the system. enolase;phosphoglycerate enolase;phosphopyruvate hydratase (EC 4.2.1.11), encoded by WP_009597099.1.
- ADP + phosphoenolpyruvate + H+ -> ATP + pyruvate in the system. pyruvate kinase (EC 2.7.1.40), encoded by WP_009598842.1.
- NADH + H+ + pyruvate -> (R)-lactate + NAD+ in the system. D-lactate dehydrogenase (EC 1.1.1.28), encoded by WP_009598270.1.
- D-ribulose 5-phosphate <-> D-xylulose 5-phosphate in the system. ribulose-phosphate 3-epimerase;ribulose phosphate 3-epimerase;pentose-5-phosphate 3-epimerase (EC 5.1.3.1), encoded by WP_009596956.1.

Genes: WP_009598232.1, WP_009597783.1, WP_009597885.1, WP_009598270.1, WP_009597099.1, WP_009596956.1, WP_009597248.1, WP_009598440.1, WP_009596512.1, WP_009598842.1